Pathway: Viral life cycle - HIV-1 - Serratia sp. B1
KEGG pathway serb03250
Organism: Serratia sp. B1 (Prokaryotes > Bacteria > Enterobacteria > Serratia)
The steps and any description are KEGG's general ones. This genome's genes are matched to them by orthology.
Only part of this genome's gene assignments is listed here.
Class: Genetic Information Processing > Information processing in viruses

## Genes
ppiA (QEP77_24670): peptidyl-prolyl cis-trans isomerase A (cyclophilin A) [K03767; EC 5.2.1.8]
